SRR9220222.asm1 (Gibbons-Lab/2021_microbiome_course_data): Transport (part 1 of 2)
Organism: an organism or community that the file does not name
221 reactions and 260 genes.
The model file names no subsystems; reactions are grouped by the subsystem or pathway that their identifiers have in BiGG, VMH, KEGG or MetaCyc, so a group may be only a fragment of its pathway.

1. 2  hydroxymethyl phenol transport inout via proton symport
   2 Hydroxymethyl phenol [extracellular space] + H+ [extracellular space] <=> 2 Hydroxymethyl phenol [cytosol] + H+ [cytosol]

2. 4-hydroxy-L-threonine transport
   4-Hydroxy-L-threonine [extracellular space] <=> 4-Hydroxy-L-threonine [periplasm]
   Genes: k141_123_25 or k141_23_21 or k141_278_1 or k141_294_20

3. N-Acetyl-D-glucosamine transport via PEP:Pyr PTS
   N-Acetyl-D-glucosamine [extracellular space] + Phosphoenolpyruvate [cytosol] => N-Acetyl-D-glucosamine 6-phosphate [cytosol] + Pyruvate [cytosol]
   Genes: k141_290_14 or k141_77_54 or (k141_286_33 and k141_290_14) or (k141_238_44 and k141_286_33 and k141_290_14)

4. Galactose transport via PTS
   D-Galactose [extracellular space] + Phosphoenolpyruvate [cytosol] <=> D-Galactose 6-phosphate [cytosol] + Pyruvate [cytosol]
   Genes: k141_107_27 and k141_129_44 and k141_290_14

5. Lactose transport via PEP:Pyr PTS
   Lactose [extracellular space] + Phosphoenolpyruvate [cytosol] <=> Lactose-6-phosphate [cytosol] + Pyruvate [cytosol]
   Genes: k141_107_27 and k141_129_44

6. Adenosine transport in via proton symport
   Adenosine [extracellular space] + H+ [extracellular space] => Adenosine [cytosol] + H+ [cytosol]
   Genes: k141_207_26

7. Dipeptide transport via ABC system ala-gln
   Ala-Gln [extracellular space] + ATP [cytosol] + H2O [cytosol] => ADP [cytosol] + Ala-Gln [cytosol] + H+ [cytosol] + Phosphate [cytosol]
   Genes: k141_258_62

8. Dipeptide transport via ABC system ala-gly
   L-alanylglycine [extracellular space] + ATP [cytosol] + H2O [cytosol] => ADP [cytosol] + L-alanylglycine [cytosol] + H+ [cytosol] + Phosphate [cytosol]
   Genes: k141_258_62

9. Dipeptide transport via ABC system ala-his
   Ala-His [extracellular space] + ATP [cytosol] + H2O [cytosol] => ADP [cytosol] + Ala-His [cytosol] + H+ [cytosol] + Phosphate [cytosol]
   Genes: k141_258_62

10. Dipeptide transport via ABC system ala-leu
   Ala-Leu [extracellular space] + ATP [cytosol] + H2O [cytosol] => ADP [cytosol] + Ala-Leu [cytosol] + H+ [cytosol] + Phosphate [cytosol]
   Genes: k141_258_62

11. Dipeptide transport via ABC system ala-thr
   Ala-L-Thr-L [extracellular space] + ATP [cytosol] + H2O [cytosol] => ADP [cytosol] + Ala-L-Thr-L [cytosol] + H+ [cytosol] + Phosphate [cytosol]
   Genes: k141_258_62

12. L-alanine transport via ABC system
   L-Alanine [extracellular space] + ATP [cytosol] + H2O [cytosol] => ADP [cytosol] + L-Alanine [cytosol] + H+ [cytosol] + Phosphate [cytosol]
   Genes: k141_129_218 or k141_129_219 or k141_238_177 or k141_315_60 or (k141_226_113 and k141_226_114 and k141_226_115 and k141_226_116)

13. Arbutin transport via PEPPyr PTS
   Arbutin [extracellular space] + Phosphoenolpyruvate [cytosol] => Arbutin 6-phosphate [cytosol] + Pyruvate [cytosol]
   Genes: k141_290_14 or (k141_290_14 and k141_77_54)

14. L-arabinose transport via proton symport
   L-Arabinose [extracellular space] + H+ [extracellular space] => L-Arabinose [cytosol] + H+ [cytosol]
   Genes: k141_168_2 or k141_307_32

15. L-ascorbate transport via PEP:Pyr PTS
   L-Ascorbate [extracellular space] + Phosphoenolpyruvate [cytosol] => L-ascorbate-6-phosphate [cytosol] + Pyruvate [cytosol]
   Genes: k141_290_14 and k141_62_11

16. L asparagine reversible transport via proton symport
   L-Asparagine [extracellular space] + H+ [extracellular space] => L-Asparagine [cytosol] + H+ [cytosol]
   Genes: k141_223_24 or k141_295_4 or k141_62_63

17. Arsenite transport via diffusion (extracellular to cytoplasm)
   Arsenite [cytosol] <=> Arsenite [extracellular space]
   Genes: k141_226_178

18. Arsenate transporter
   Arsenate [cytosol] => Arsenate [extracellular space]
   Genes: k141_226_178

19. L-aspartate transport via ABC system, EC 3.6.3.21
   L-Aspartate [extracellular space] + ATP [cytosol] + H2O [cytosol] => ADP [cytosol] + L-Aspartate [cytosol] + H+ [cytosol] + Phosphate [cytosol]
   Genes: k141_129_218 or k141_129_219 or k141_238_177 or k141_315_60 or (k141_129_218 and k141_129_219) or (k141_286_16 and k141_286_17 and k141_286_18)

20. L aspartate reversible transport via proton symport
   L-Aspartate [extracellular space] + H+ [extracellular space] => L-Aspartate [cytosol] + H+ [cytosol]
   Genes: k141_223_24 or k141_295_4 or k141_308_12 or k141_62_127 or k141_62_63

21. Beta Alanine transport in via proton symport
   Beta-Alanine [extracellular space] + H+ [extracellular space] => Beta-Alanine [cytosol] + H+ [cytosol]
   Genes: k141_77_6

22. Butanesulfonate transport via ABC system
   ATP [cytosol] + Butanesulfonate [extracellular space] + H2O [cytosol] => ADP [cytosol] + Butanesulfonate [cytosol] + H+ [cytosol] + Phosphate [cytosol]
   Genes: k141_117_21 and k141_23_26

23. Calcium efflux  via ABC system, EC 3.6.3.8
   ATP [cytosol] + Calcium [cytosol] + H2O [cytosol] => ADP [cytosol] + Calcium [extracellular space] + H+ [cytosol] + Phosphate [cytosol]
   Genes: k141_263_9

24. Calcium transport inout via proton antiporter
   Calcium [cytosol] + H+ [extracellular space] => Calcium [extracellular space] + H+ [cytosol]
   Genes: k141_54_20

25. Cytochrome c peroxidase
   2 Ferrocytochrome c C42H53FeN8O6S2 [cytosol] + Hydrogen peroxide [periplasm] => 2 Ferricytochrome c C42H52FeN8O6S2 [cytosol] + 2 H2O [periplasm]
   Genes: k141_163_2

26. Cadmium transport out via ABC system, EC 3.6.3.3, 3.6.3.46
   ATP [cytosol] + Cadmium [cytosol] + H2O [cytosol] => ADP [cytosol] + Cadmium [extracellular space] + H+ [cytosol] + Phosphate [cytosol]
   Genes: k141_222_33 or k141_226_128

27. Cellobiose transport via ATP transporter
   ATP [cytosol] + Cellobiose [extracellular space] + H2O [cytosol] => ADP [cytosol] + Cellobiose [cytosol] + H+ [cytosol] + Phosphate [cytosol]
   Genes: k141_249_43 and k141_300_44

28. Choline sulfate transport in via ABC system
   ATP [cytosol] + Choline sulfate [extracellular space] + H2O [cytosol] => ADP [cytosol] + Choline sulfate [cytosol] + H+ [cytosol] + Phosphate [cytosol]
   Genes: k141_247_13 and k141_247_14

29. L-carnitine transport via ABC system
   ATP [cytosol] + L-Carnitine [extracellular space] + H2O [cytosol] => ADP [cytosol] + L-Carnitine [cytosol] + H+ [cytosol] + Phosphate [cytosol]
   Genes: k141_247_14 or (k141_247_13 and k141_247_14)

30. Crotonobetaine transport in via ABC system
   ATP [cytosol] + Crotonobetaine [extracellular space] + H2O [cytosol] => ADP [cytosol] + Crotonobetaine [cytosol] + H+ [cytosol] + Phosphate [cytosol]
   Genes: k141_247_14 or (k141_247_13 and k141_247_14)

31. L-cysteine transport via ABC system, EC 3.6.3.21
   ATP [cytosol] + L-Cysteine [extracellular space] + H2O [cytosol] => ADP [cytosol] + L-Cysteine [cytosol] + H+ [cytosol] + Phosphate [cytosol]
   Genes: k141_129_218 or k141_129_219 or k141_238_177 or k141_315_60 or (k141_123_121 and k141_129_219)

32. Cytidine transport in via proton symport
   Cytidine [extracellular space] + H+ [extracellular space] => Cytidine [cytosol] + H+ [cytosol]
   Genes: k141_204_18 or k141_207_26 or k141_223_29

33. Major Facilitator(MFS) TCDB:2.A.1.14.6
   Chloride [extracellular space] <=> Chloride [cytosol]
   Genes: k141_161_20

34. D-alanine transport via proton symport
   D-Alanine [extracellular space] + H+ [extracellular space] => D-Alanine [cytosol] + H+ [cytosol]
   Genes: k141_120_31 or k141_167_3 or k141_24_12

35. Dodecanoate transport via proton symport
   Dodecanoate (n-C12:0) [periplasm] + H+ [periplasm] => Dodecanoate (n-C12:0) [cytosol] + H+ [cytosol]
   Genes: k141_175_13

36. Dihydroxyacetone transport via facilitated diffusion
   Dihydroxyacetone [extracellular space] <=> Dihydroxyacetone [cytosol]
   Genes: k141_6_29

37. Dipeptide transport via ABC system  ala asp
   Ala L asp L [extracellular space] + ATP [cytosol] + H2O [cytosol] => ADP [cytosol] + Ala L asp L [cytosol] + H+ [cytosol] + Phosphate [cytosol]
   Genes: k141_258_62 or (k141_249_40 and k141_249_41 and k141_249_42 and k141_300_73)

38. Dipeptide transport via ABC system  gly glu
   ATP [cytosol] + Gly glu L [extracellular space] + H2O [cytosol] => ADP [cytosol] + Gly glu L [cytosol] + H+ [cytosol] + Phosphate [cytosol]
   Genes: k141_258_62 or (k141_249_40 and k141_249_41 and k141_249_42 and k141_300_73)

39. Dipeptide transport via ABC system  met ala
   ATP [cytosol] + H2O [cytosol] + Met L ala L C8H16N2O3S [extracellular space] => ADP [cytosol] + H+ [cytosol] + Met L ala L C8H16N2O3S [cytosol] + Phosphate [cytosol]
   Genes: k141_258_62 or (k141_249_40 and k141_249_41 and k141_249_42 and k141_300_73)

40. Dipeptide transport via ABC system  gly asp
   ATP [cytosol] + Gly asp L [extracellular space] + H2O [cytosol] => ADP [cytosol] + Gly asp L [cytosol] + H+ [cytosol] + Phosphate [cytosol]
   Genes: k141_258_62 or (k141_249_40 and k141_249_41 and k141_249_42 and k141_300_73)

41. Dipeptide transport via ABC system  gly pro L
   ATP [cytosol] + Gly pro L C7H12N2O3 [extracellular space] + H2O [cytosol] => ADP [cytosol] + Gly pro L C7H12N2O3 [cytosol] + H+ [cytosol] + Phosphate [cytosol]
   Genes: k141_258_62 or (k141_249_40 and k141_249_41 and k141_249_42 and k141_300_73)

42. Dipeptide transport via ABC system  cgly
   ATP [cytosol] + Cys Gly [extracellular space] + H2O [cytosol] => ADP [cytosol] + Cys Gly [cytosol] + H+ [cytosol] + Phosphate [cytosol]
   Genes: k141_258_62 or (k141_249_40 and k141_249_41 and k141_249_42 and k141_300_73)

43. Dipeptide transport via ABC system  ala glu
   Ala L glu L [extracellular space] + ATP [cytosol] + H2O [cytosol] => ADP [cytosol] + Ala L glu L [cytosol] + H+ [cytosol] + Phosphate [cytosol]
   Genes: k141_258_62 or (k141_249_40 and k141_249_41 and k141_249_42 and k141_300_73)

44. Dipeptide transport via ABC system  gly asn
   ATP [cytosol] + Gly asn L [extracellular space] + H2O [cytosol] => ADP [cytosol] + Gly asn L [cytosol] + H+ [cytosol] + Phosphate [cytosol]
   Genes: k141_258_62 or (k141_249_40 and k141_249_41 and k141_249_42 and k141_300_73)

45. 5-Deoxy-D-ribose transport by diffusion
   5'-deoxyribose [cytosol] => 5'-deoxyribose [extracellular space]

46. S-methyl-5-thio-D-ribose 1-phosphate transport via diffusion
   5-Methylthio-5-deoxy-D-ribulose 1-phosphate [cytosol] => 5-Methylthio-5-deoxy-D-ribulose 1-phosphate [extracellular space]

47. D-serine transport via proton symport
   H+ [extracellular space] + D-Serine [extracellular space] => H+ [cytosol] + D-Serine [cytosol]
   Genes: k141_120_31 or k141_167_3 or k141_24_12

48. 1-deoxy-d-xyluose transport
   1-deoxy-D-xylulose [extracellular space] <=> 1-deoxy-D-xylulose [periplasm]
   Genes: k141_123_25 or k141_23_21 or k141_278_1 or k141_294_20

49. Ethanolamine transport inout via proton symport
   Ethanolamine [extracellular space] + H+ [extracellular space] => Ethanolamine [cytosol] + H+ [cytosol]
   Genes: k141_290_40

50. Ethanesulfonate transport via ABC system
   ATP [cytosol] + Ethanesulfonate [extracellular space] + H2O [cytosol] => ADP [cytosol] + Ethanesulfonate [cytosol] + H+ [cytosol] + Phosphate [cytosol]
   Genes: k141_117_21 and k141_23_26

51. Iron (II) transport via ABC system
   ATP [cytosol] + Fe2+ [extracellular space] + H2O [cytosol] => ADP [cytosol] + Fe2+ [cytosol] + H+ [cytosol] + Phosphate [cytosol]
   Genes: k141_226_68 or k141_76_48 or (k141_208_38 and k141_76_50) or (k141_208_38 and k141_208_40 and k141_76_50) or (k141_121_4 and k141_121_5 and k141_121_6 and k141_208_40)

52. Iron transport from ferric-dicitrate via ABC system
   ATP [cytosol] + Fe(III)dicitrate [extracellular space] + H2O [cytosol] => ADP [cytosol] + 2 Citrate [cytosol] + Iron (Fe3+) [cytosol] + H+ [cytosol] + Phosphate [cytosol]
   Genes: k141_208_38 and k141_76_50

53. Ferric iron uptake, plasma membrane
   Iron (Fe3+) [extracellular space] <=> Iron (Fe3+) [cytosol]
   Genes: (k141_184_10 and k141_238_117) or (k141_238_116 and k141_238_117)

54. Iron (III) transport via ABC system, EC 3.6.3.30
   ATP [cytosol] + Iron (Fe3+) [extracellular space] + H2O [cytosol] => ADP [cytosol] + Iron (Fe3+) [cytosol] + H+ [cytosol] + Phosphate [cytosol]
   Genes: k141_160_10 or k141_160_11 or k141_208_40 or k141_22_34 or k141_269_11 or (k141_160_10 and k141_160_11) or (k141_160_10 and k141_22_33) or (k141_160_11 and k141_22_34) or (k141_22_33 and k141_22_34)

55. Iron  III  dicitrate transport via ABC system
   ATP [cytosol] + 2 Citrate [extracellular space] + Iron (Fe3+) [extracellular space] + H2O [cytosol] => ADP [cytosol] + 2 Citrate [cytosol] + Iron (Fe3+) [cytosol] + H+ [cytosol] + Phosphate [cytosol]
   Genes: k141_121_3 or k141_160_10 or (k141_160_10 and k141_160_11) or (k141_22_33 and k141_22_34) or (k141_121_4 and k141_121_6 and k141_76_49)

56. Formate transport in via proton symport
   Formate [extracellular space] + H+ [extracellular space] => Formate [cytosol] + H+ [cytosol]
   Genes: k141_142_35 or k141_64_5

57. D-fructose transport via PEP:Pyr PTS
   D-Fructose [extracellular space] + Phosphoenolpyruvate [cytosol] => D-Fructose 1-phosphate [cytosol] + Pyruvate [cytosol]
   Genes: k141_207_23 or (k141_129_124 and k141_290_14) or (k141_129_125 and k141_290_14) or (k141_129_126 and k141_290_14) or (k141_129_126 and k141_95_36) or (k141_207_23 and k141_290_14) or (k141_27_37 and k141_95_38) or (k141_6_54 and k141_6_55) or (k141_27_37 and k141_27_38 and k141_27_39) or (k141_129_124 and k141_129_125 and k141_129_126 and k141_290_14) or (k141_129_124 and k141_129_126 and k141_51_3 and k141_95_36) or (k141_27_38 and k141_27_39 and k141_51_2 and k141_95_35)

58. D-fructose transport in via proton symport (periplasm)
   D-Fructose [periplasm] + H+ [periplasm] => D-Fructose [cytosol] + H+ [cytosol]
   Genes: k141_300_40

59. Fumarate reversible transport via symport
   Fumarate [extracellular space] + H+ [extracellular space] => Fumarate [cytosol] + H+ [cytosol]
   Genes: k141_129_10 or k141_309_8

60. D-galactonate transport via proton symport, reversible
   D-Galactonate [extracellular space] + H+ [extracellular space] => D-Galactonate [cytosol] + H+ [cytosol]
   Genes: k141_6_67

61. Galactarate transport in via proton symport
   D Galactarate [extracellular space] + H+ [extracellular space] => D Galactarate [cytosol] + H+ [cytosol]
   Genes: k141_307_87

62. Galactitol transport via PEP:Pyr PTS
   Galactitol [extracellular space] + Phosphoenolpyruvate [cytosol] => Galactitol 1-phosphate [cytosol] + Pyruvate [cytosol]
   Genes: k141_290_14 or (k141_226_145 and k141_290_14) or (k141_226_145 and k141_38_1) or (k141_226_143 and k141_226_145 and k141_38_1)

63. D-galacturonate transport via proton symport, reversible
   D-Galacturonate [extracellular space] + H+ [extracellular space] => D-Galacturonate [cytosol] + H+ [cytosol]
   Genes: k141_108_2

64. D-galactose transport via ABC system, EC 3.6.3.17
   ATP [cytosol] + D-Galactose [extracellular space] + H2O [cytosol] => ADP [cytosol] + D-Galactose [cytosol] + H+ [cytosol] + Phosphate [cytosol]
   Genes: k141_223_17 or (k141_269_10 and k141_269_8 and k141_269_9)

65. D galactose transport in via proton symport
   D-Galactose [extracellular space] + H+ [extracellular space] => D-Galactose [cytosol] + H+ [cytosol]
   Genes: k141_129_83 or k141_307_32 or k141_307_75 or k141_312_66

66. D-glucosamine transport via PEP:Pyr PTS
   D-Glucosamine [extracellular space] + Phosphoenolpyruvate [cytosol] => D-Glucosamine 6-phosphate [cytosol] + Pyruvate [cytosol]
   Genes: k141_263_11 or k141_290_14 or k141_77_54 or (k141_286_33 and k141_290_14)

67. Gamma butyrobetaine transport in via ABC system
   ATP [cytosol] + Gamma-butyrobetaine [extracellular space] + H2O [cytosol] => ADP [cytosol] + Gamma-butyrobetaine [cytosol] + H+ [cytosol] + Phosphate [cytosol]
   Genes: k141_247_13 and k141_247_14

68. D-gluconate transport via proton symport, reversible
   D-Gluconate [extracellular space] + H+ [extracellular space] => D-Gluconate [cytosol] + H+ [cytosol]
   Genes: k141_226_73 or k141_77_82

69. D-glucuronate transport via proton symport, reversible
   D-Glucuronate [extracellular space] + H+ [extracellular space] => D-Glucuronate [cytosol] + H+ [cytosol]
   Genes: k141_108_2 or k141_77_121

70. D-glucose transport via ABC system, EC 3.6.3.17
   ATP [cytosol] + D-Glucose [extracellular space] + H2O [cytosol] => ADP [cytosol] + D-Glucose [cytosol] + H+ [cytosol] + Phosphate [cytosol]
   Genes: k141_226_109 or (k141_269_8 and k141_300_64) or (k141_226_108 and k141_226_110 and k141_269_8) or (k141_269_10 and k141_269_8 and k141_269_9)

71. D-glucose transport via PEP:Pyr PTS
   D-Glucose [extracellular space] + Phosphoenolpyruvate [cytosol] => D-Glucose 6-phosphate [cytosol] + Pyruvate [cytosol]
   Genes: k141_77_54 or (k141_129_124 and k141_290_14) or (k141_129_125 and k141_290_14) or (k141_129_126 and k141_290_14) or (k141_238_44 and k141_290_14) or (k141_286_33 and k141_290_14) or (k141_290_15 and k141_307_59) or (k141_238_44 and k141_258_76 and k141_290_14)

72. L-glutamine transport via ABC system, EC 3.6.3.21
   ATP [cytosol] + L-Glutamine [extracellular space] + H2O [cytosol] => ADP [cytosol] + L-Glutamine [cytosol] + H+ [cytosol] + Phosphate [cytosol]
   Genes: k141_129_218 or k141_129_219 or k141_20_5 or k141_238_177 or k141_315_60 or (k141_123_123 and k141_286_16) or (k141_20_5 and k141_315_62) or (k141_315_60 and k141_315_61) or (k141_129_219 and k141_129_221 and k141_315_60) or (k141_129_219 and k141_315_61 and k141_315_62 and k141_53_1)

73. Glucan transport via ATP transporter
   ATP [cytosol] + Beta-1,3/1,4-glucan (Barley, n=6, Glc beta1->3,4 Glc) [extracellular space] + H2O [cytosol] => ADP [cytosol] + Beta-1,3/1,4-glucan (Barley, n=6, Glc beta1->3,4 Glc) [cytosol] + H+ [cytosol] + Phosphate [cytosol]
   Genes: k141_207_11

74. Glucan transport via ATP transporter
   ATP [cytosol] + Beta-1,3/1,4-glucan (Barley, n=4, Glc beta1->3,4 Glc) [extracellular space] + H2O [cytosol] => ADP [cytosol] + Beta-1,3/1,4-glucan (Barley, n=4, Glc beta1->3,4 Glc) [cytosol] + H+ [cytosol] + Phosphate [cytosol]
   Genes: k141_207_11

75. L-glutamate transport via ABC system, EC 3.6.3.21
   ATP [cytosol] + L-Glutamate [extracellular space] + H2O [cytosol] => ADP [cytosol] + L-Glutamate [cytosol] + H+ [cytosol] + Phosphate [cytosol]
   Genes: k141_129_218 or k141_129_219 or k141_238_177 or k141_315_60 or (k141_129_218 and k141_129_219) or (k141_315_60 and k141_315_61) or (k141_286_16 and k141_286_17 and k141_286_18)

76. L glutamate transport via proton symport  reversible
   L-Glutamate [extracellular space] + H+ [extracellular space] => L-Glutamate [cytosol] + H+ [cytosol]
   Genes: k141_129_83 or k141_223_24 or k141_308_12 or k141_62_127

77. Na+/glutamate symport
   L-Glutamate [extracellular space] + Sodium [extracellular space] => L-Glutamate [cytosol] + Sodium [cytosol]
   Genes: k141_129_37 or k141_214_20 or k141_308_12 or k141_62_127

78. Glycerol 3 phosphate transport in via proton symport
   Glycerol 3-phosphate [extracellular space] + H+ [extracellular space] => Glycerol 3-phosphate [cytosol] + H+ [cytosol]
   Genes: k141_123_54

79. Glycine betaine transport via ABC system
   ATP [cytosol] + Glycine betaine [extracellular space] + H2O [cytosol] => ADP [cytosol] + Glycine betaine [cytosol] + H+ [cytosol] + Phosphate [cytosol]
   Genes: k141_247_14 or (k141_247_13 and k141_247_14) or (k141_77_22 and k141_77_23) or (k141_247_14 and k141_247_16 and k141_77_22)

80. Glycine betaine transport via proton symport, reversible
   Glycine betaine [extracellular space] + H+ [extracellular space] => Glycine betaine [cytosol] + H+ [cytosol]
   Genes: k141_280_2

81. Sn-Glycerol 3-phosphate transport via ABC system, EC 3.6.3.20
   ATP [cytosol] + Glycerol 3-phosphate [extracellular space] + H2O [cytosol] => ADP [cytosol] + Glycerol 3-phosphate [cytosol] + H+ [cytosol] + Phosphate [cytosol]
   Genes: (k141_226_108 and k141_226_109) or (k141_226_110 and k141_226_111)

82. Glycerol-3-phosphate : phosphate antiporter
   Glycerol 3-phosphate [extracellular space] + Phosphate [cytosol] => Glycerol 3-phosphate [cytosol] + Phosphate [extracellular space]
   Genes: k141_123_54 or k141_168_21 or k141_30_8

83. Gly-Cys ABC transporters
   ATP [cytosol] + Gly-Cys [extracellular space] + H2O [cytosol] => ADP [cytosol] + Gly-Cys [cytosol] + Phosphate [cytosol]
   Genes: k141_258_62

84. Dipeptide transport via ABC system gly-gln
   ATP [cytosol] + Gly-Gln [extracellular space] + H2O [cytosol] => ADP [cytosol] + Gly-Gln [cytosol] + H+ [cytosol] + Phosphate [cytosol]
   Genes: k141_258_62

85. Tripeptide transport
   ATP [cytosol] + Glycine-glycine-glutamine tripeptide [extracellular space] + H2O [cytosol] => ADP [cytosol] + Glycine-glycine-glutamine tripeptide [cytosol] + H+ [cytosol] + Phosphate [cytosol]
   Genes: k141_258_62

86. Gly-Leu ABC transporters
   ATP [cytosol] + Gly-Leu [extracellular space] + H2O [cytosol] => ADP [cytosol] + Gly-Leu [cytosol] + Phosphate [cytosol]
   Genes: k141_258_62

87. Dipeptide transport via ABC system gly-met
   ATP [cytosol] + Gly-Met [extracellular space] + H2O [cytosol] => ADP [cytosol] + Gly-Met [cytosol] + H+ [cytosol] + Phosphate [cytosol]
   Genes: k141_258_62

88. Gly-Phe ABC transporters
   ATP [cytosol] + Gly-Phe [extracellular space] + H2O [cytosol] => ADP [cytosol] + Gly-Phe [cytosol] + Phosphate [cytosol]
   Genes: k141_258_62

89. Gly-Try ABC transporters
   ATP [cytosol] + Gly-Tyr [extracellular space] + H2O [cytosol] => ADP [cytosol] + Gly-Tyr [cytosol] + Phosphate [cytosol]
   Genes: k141_258_62

90. Glycine transport via ABC system
   ATP [cytosol] + Glycine [periplasm] + H2O [cytosol] => ADP [cytosol] + Glycine [cytosol] + H+ [cytosol] + Phosphate [cytosol]
   Genes: (k141_226_113 and k141_226_114 and k141_226_115) or (k141_53_1 and k141_53_2 and k141_53_3 and k141_53_4)

91. Glutathione transport
   ATP [cytosol] + Reduced glutathione [extracellular space] + H2O [cytosol] => ADP [cytosol] + Reduced glutathione [cytosol] + H+ [cytosol] + Phosphate [cytosol]
   Genes: (k141_123_121 and k141_129_219) or (k141_129_218 and k141_129_219) or (k141_249_41 and k141_315_83) or (k141_207_11 and k141_226_138 and k141_300_45 and k141_315_83) or (k141_207_11 and k141_300_43 and k141_300_45 and k141_315_83) or (k141_207_11 and k141_300_45 and k141_315_83 and k141_315_86) or (k141_226_138 and k141_300_44 and k141_300_45 and k141_315_83) or (k141_300_43 and k141_300_44 and k141_300_45 and k141_315_83) or (k141_300_44 and k141_300_45 and k141_315_83 and k141_315_86)

92. H2s transport (diffusion)
   Hydrogen sulfide [cytosol] <=> Hydrogen sulfide [extracellular space]
   Genes: none (spontaneous)

93. Hexadecanoate transport via proton symport
   H+ [periplasm] + Hexadecanoate (n-C16:0) [periplasm] => H+ [cytosol] + Hexadecanoate (n-C16:0) [cytosol]
   Genes: k141_123_160

94. Heme transport via ABC system, EC 3.6.3.41
   ATP [cytosol] + H2O [cytosol] + Protoheme [extracellular space] => ADP [cytosol] + H+ [cytosol] + Protoheme [cytosol] + Phosphate [cytosol]
   Genes: k141_121_6 or k141_123_10 or (k141_121_5 and k141_121_6)

95. Hexanesulfonate transport via ABC system
   ATP [cytosol] + H2O [cytosol] + Hexanesulfonate [extracellular space] => ADP [cytosol] + H+ [cytosol] + Hexanesulfonate [cytosol] + Phosphate [cytosol]
   Genes: k141_117_21 and k141_23_26

96. Mercury transport
   Mercury charged 2 [extracellular space] <=> Mercury charged 2 [cytosol]

97. L-histidine transport via ABC system, EC 3.6.3.21
   ATP [cytosol] + H2O [cytosol] + L-Histidine [extracellular space] => ADP [cytosol] + H+ [cytosol] + L-Histidine [cytosol] + Phosphate [cytosol]
   Genes: k141_123_121 or k141_123_122 or k141_123_123 or k141_123_125 or k141_129_218 or k141_129_219 or k141_238_177 or k141_315_60

98. L histidine reversible transport via proton symport
   H+ [extracellular space] + L-Histidine [extracellular space] => H+ [cytosol] + L-Histidine [cytosol]
   Genes: k141_223_24

99. Hydroxymethl pyrimidine phosphate ABC transport
   4-Amino-5-hydroxymethyl-2-methylpyrimidine [extracellular space] + ATP [cytosol] + H2O [cytosol] => 4-Amino-5-hydroxymethyl-2-methylpyrimidine [cytosol] + ADP [cytosol] + H+ [cytosol] + Phosphate [cytosol]
   Genes: k141_315_71

100. Ydroxyphenylacetate transport in via proton symporter
   4-Hydroxyphenylacetate [extracellular space] + H+ [extracellular space] => 4-Hydroxyphenylacetate [cytosol] + H+ [cytosol]
   Genes: k141_123_42

101. Hydroquinone transport inout via proton symport
   H+ [extracellular space] + Hydroquinone [extracellular space] <=> H+ [cytosol] + Hydroquinone [cytosol]

102. L-isoleucine transport via ABC system
   ATP [cytosol] + H2O [cytosol] + L-Isoleucine [extracellular space] => ADP [cytosol] + H+ [cytosol] + L-Isoleucine [cytosol] + Phosphate [cytosol]
   Genes: k141_129_218 or k141_129_219 or k141_238_177 or k141_315_60 or (k141_226_113 and k141_226_114 and k141_226_115 and k141_226_116)

103. L isoleucine reversible transport via proton symport
   H+ [extracellular space] + L-Isoleucine [extracellular space] => H+ [cytosol] + L-Isoleucine [cytosol]
   Genes: k141_291_15

104. Inositol transport in via ABC transport
   ATP [cytosol] + H2O [cytosol] + Myo-Inositol [extracellular space] => ADP [cytosol] + H+ [cytosol] + Myo-Inositol [cytosol] + Phosphate [cytosol]
   Genes: k141_300_64

105. Inositol transport in via proton symport
   H+ [extracellular space] + Myo-Inositol [extracellular space] => H+ [cytosol] + Myo-Inositol [cytosol]
   Genes: k141_27_30 or k141_307_32 or k141_312_66

106. Inosine transport in via proton symport
   H+ [extracellular space] + Inosine [extracellular space] => H+ [cytosol] + Inosine [cytosol]
   Genes: k141_204_18

107. Isethionate transport via ABC system
   ATP [cytosol] + H2O [cytosol] + Isethionate [extracellular space] => ADP [cytosol] + H+ [cytosol] + Isethionate [cytosol] + Phosphate [cytosol]
   Genes: k141_117_21 and k141_23_26

108. Lactose transport via ABC system (import)
   ATP [cytosol] + H2O [cytosol] + Lactose [extracellular space] => ADP [cytosol] + H+ [cytosol] + Lactose [cytosol] + Phosphate [cytosol]
   Genes: k141_226_109 or k141_300_44 or (k141_226_109 and k141_226_110)

109. L-leucine transport via ABC system
   ATP [cytosol] + H2O [cytosol] + L-Leucine [extracellular space] => ADP [cytosol] + H+ [cytosol] + L-Leucine [cytosol] + Phosphate [cytosol]
   Genes: k141_129_218 or k141_129_219 or k141_238_177 or k141_315_60 or (k141_226_113 and k141_226_114 and k141_226_115 and k141_226_116)

110. L-leucine transport in via sodium symport
   L-Leucine [periplasm] + Sodium [periplasm] <=> L-Leucine [cytosol] + Sodium [cytosol]
   Genes: k141_291_15

111. L leucine reversible transport via proton symport
   H+ [extracellular space] + L-Leucine [extracellular space] => H+ [cytosol] + L-Leucine [cytosol]
   Genes: k141_291_15

112. Lipoate transport via proton symport
   H+ [extracellular space] + Lipoate [extracellular space] => H+ [cytosol] + Lipoate [cytosol]
   Genes: k141_167_26

113. Laminoribiose transport via ABC-transporter
   ATP [cytosol] + H2O [cytosol] + Laminaribiose [extracellular space] => ADP [cytosol] + H+ [cytosol] + Laminaribiose [cytosol] + Phosphate [cytosol]
   Genes: (k141_249_43 and k141_300_44) or (k141_269_10 and k141_269_8 and k141_269_9)